One subsystem of 999409.3 (emmamglass/ProbioticsAndWomensHealth), a genome-scale metabolic model of [Clostridium] clostridioforme 90B1: 13 reactions and 30 genes.
The model file names no subsystems; reactions are grouped by the subsystem or pathway that their identifiers have in BiGG, VMH, KEGG or MetaCyc, so a group may be only a fragment of its pathway.
Identifiers like lacy:A4V08_17660 are KEGG genes, often of other species, which seem to stand in for this genome's matching genes.

- CoA + NAD + Acetaldehyde <=> Acetyl-CoA + NADH + H+ in the cytosol. Acetaldehyde Dehydrogenase (Acetylating) (EC 1.2.1.10), encoded by lacy:A4V08_17660.
- Acetyl-CoA + Succinyl-CoA <=> 3-Oxoadipyl-CoA + CoA in the cytosol. Succinyl-CoA:acetyl-CoA C-acyltransferase (EC 2.3.1.-, 2.3.1.16, 2.3.1.174), no gene assigned.
- (3S)-3-Hydroxyadipyl-CoA + NAD <=> 3-Oxoadipyl-CoA + NADH + H+ in the cytosol. 3-Hydroxyadipyl-Coa Dehydrogenase (EC 1.1.1.157, 1.1.1.35), encoded by cbol:CGC65_00470 or lacy:A4V08_31450 or lacy:A4V08_16635 or fpla:A4U99_06995.
- (E)-Cinnamate + NADH + O2 + H+ => cis-3-(3-Carboxyethenyl)-3,5-cyclohexadiene-1,2-diol + NAD in the cytosol. trans-Cinnamate,NADH:oxygen oxidoreductase (2,3-hydroxylating) (EC 1.14.12.19), encoded by vne:CFK40_07380.
- Phenylpropanoate + NADH + O2 + H+ => cis-3-(3-carboxyethyl)-3,5-cyclohexadiene-1,2-diol + NAD in the cytosol. 3-phenylpropanoate,NADH:oxygen oxidoreductase (2,3-hydroxylating) (EC 1.14.12.19), encoded by vne:CFK40_07380.
- Hippurate + H2O <=> Glycine + Benzoate in the cytosol. N-Benzoylglycine amidohydrolase (EC 3.5.1.32), encoded by lagg:B0E33_20760 or nen:NCHU2750_35540 or tci:A7K98_09140 or ree:electrica_03768 or mee:DA075_28555 or rjg:CCGE525_33350.
- Caffeoyl-CoA + S-Adenosyl-L-methionine <=> Feruloyl-CoA + S-Adenosyl-homocysteine + H+ in the cytosol. Caffeoyl-CoA O-methyltransferase (EC 2.1.1.104), encoded by bce:BC4378.
- 2-Phenylacetamide + H2O + H+ <=> PACT + NH3 in the cytosol. 2-phenylacetamide amidohydrolase (EC 3.5.1.4), encoded by lagg:B0E33_10030 or cbol:CGC65_05220 or vei:Veis_0353 or fbt:D770_25305.
- ATP + CoA + PACT => Phenylacetyl-CoA + PPi + AMP + 2 H+ in the cytosol. Phenylacetate-Coa Ligase (EC 6.2.1.30), encoded by lacy:A4V08_10570 or lacy:A4V08_10555 or dwd:DSCW_47150 or dba:Dbac_1405 or cbol:CGC65_27175 or dalk:DSCA_28400 or dov:DSCO28_35770.
- H2O + Phenylacetyl-CoA => 2-phenylacetate + CoA + H+ in the cytosol. R09840 (EC 3.1.2.-), encoded by bprs:CK3_13480 or lacy:A4V08_10540.
- L-Glutamate + Phenylpyruvate <=> 2-Oxoglutarate + L-Phenylalanine in the cytosol. Phenylalanine Transaminase (EC 2.6.1.1, 2.6.1.5, 2.6.1.57), encoded by lacy:A4V08_33320 or lacy:A4V08_33315 or mdv:C5Q96_00430.
- D-Phenylalanine + 2-Oxoglutarate <=> Phenylpyruvate + D-Glutamate in the cytosol. D-Phenylalanine:2-oxoglutarate aminotransferase (EC 2.6.1.21), encoded by lacy:A4V08_09160.
- O2 + L-Phenylalanine => 2-Phenylacetamide + H2O + CO2 in the cytosol. L-Phenylalanine:oxygen 2-oxidoreductase (decarboxylating) (EC 1.11.1.21, 1.11.1.7, 1.13.12.9), no gene assigned.

Genes: lacy:A4V08_17660, lagg:B0E33_10030, cbol:CGC65_05220, vei:Veis_0353, fbt:D770_25305, vne:CFK40_07380, lacy:A4V08_10570, lacy:A4V08_10555, dwd:DSCW_47150, dba:Dbac_1405, cbol:CGC65_27175, dalk:DSCA_28400, dov:DSCO28_35770, bprs:CK3_13480, lacy:A4V08_10540, cbol:CGC65_00470, lacy:A4V08_31450, lacy:A4V08_16635, fpla:A4U99_06995, lacy:A4V08_33320, lacy:A4V08_33315, mdv:C5Q96_00430, lagg:B0E33_20760, nen:NCHU2750_35540, tci:A7K98_09140, ree:electrica_03768, mee:DA075_28555, rjg:CCGE525_33350, lacy:A4V08_09160, bce:BC4378

Subsystem: Phenylalanine metabolism